AGORA 1.03 Parabacteroides johnsonii DSM 18315: Heme synthesis
Organism: Parabacteroides johnsonii DSM 18315
5 reactions and 1 gene.

- L-Glutamate 1-semialdehyde <=> 5-Amino-4-oxopentanoate in the cytosol. glutamate-1-semialdehyde aminotransferase (EC 5.4.3.8), no gene assigned.
- 2 5-Amino-4-oxopentanoate => 2 Water + proton + Porphobilinogen in the cytosol. Porphobilinogen Synthase (EC 4.2.1.24), no gene assigned.
- Water + 4 Porphobilinogen => Hydroxymethylbilane + 4 Ammonium in the cytosol. Hydroxymethylbilane Synthase (EC 2.5.1.61, 4.3.1.8), no gene assigned.
- Hydroxymethylbilane => Water + Uroporphyrinogen III in the cytosol. Uroporphyrinogen-Iii Synthase (EC 4.2.1.75), no gene assigned.
- 3 O2 + 2 Protoporphyrinogen IX => 6 Water + 2 Protoporphyrin in the cytosol. protoporphyrin hydrolase, encoded by 537006.5.peg.2673.